AGORA2 Clostridium symbiosum WAL 14673: Valine, leucine, and isoleucine metabolism
Organism: Clostridium symbiosum WAL 14673
24 reactions and 29 genes.

- 2 2-methylbutanoyl-CoA(4-) + O2 → 2 2-methylcrotonoyl-CoA(4-) + 2 H2O in the cytosol. (S)-2-methylbutanoyl-CoA:oxygen 2,3-oxidoreductase (EC 1.3.8.1), encoded by 742741.3.peg.3299 or 742741.3.peg.3312 or 742741.3.peg.3907 or 742741.3.peg.4437 or 742741.3.peg.855.
- 2 isobutyryl-CoA(4-) + O2 → 2 2-Methylprop-2-enoyl-CoA + 2 H2O in the cytosol. acyl-CoA dehydrogenase (Isobutiryl-CoA) (EC 1.3.8.1), encoded by 742741.3.peg.3299 or 742741.3.peg.3312 or 742741.3.peg.3907 or 742741.3.peg.4437 or 742741.3.peg.855.
- (R)-2,3-Dihydroxy-3-methylbutanoate → 3-methyl-2-oxobutanoate + H2O in the cytosol. dihydroxy-acid dehydratase (2,3-dihydroxy-3-methylbutanoate) (EC 4.2.1.9), encoded by 742741.3.835.peg.
- 3-Carboxy-3-hydroxy-4-methylpentanoate + CoA + H+ ⇌ 3-methyl-2-oxobutanoate + Acetyl-CoA + H2O in the cytosol. 3-methyl-2-oxobutanoate synthase (EC 2.3.3.13, 4.1.3.12), encoded by 742741.3.378.peg or 742741.3.3892.peg.
- 2-Oxoglutarate + L-valine ⇌ 3-methyl-2-oxobutanoate + L-glutamate in the cytosol. Valine Transaminase (EC 2.6.1.42, 2.6.1.6), encoded by 742741.3.3640_18.peg.
- 2-Oxoglutarate + L-isoleucine ⇌ 3-methyl-2-oxopentanoate + L-glutamate in the cytosol. Isoleucine Transaminase (EC 2.6.1.42), encoded by 742741.3.3640_18.peg.
- 2-Oxoglutarate + L-leucine ⇌ 4-methyl-2-oxopentanoate + L-glutamate in the cytosol. Leucine Transaminase (EC 2.6.1.42, 2.6.1.6, 2.6.1.67), encoded by 742741.3.3640_18.peg.
- 3-hydroxy-2-methylpropanoate + NAD+ → 2-methyl-3-oxopropanoate + H+ + NADH in the cytosol. 3 hydroxyisobutyrate dehydrogenase (EC 1.1.1.31), encoded by 742741.3.peg.3300 or 742741.3.peg.972.
- D-erythro-3-Methylmalate + NAD+ → 2-Oxobutanoate + CO2 + NADH in the cytosol. (2R,3S)-3-methylmalate:NAD+ oxidoreductase, encoded by 742741.3.834.peg.
- 2-Oxobutanoate + Hydroxy ethyl Thiamin diphosphate ⇌ (S)-2-Aceto-2-hydroxybutanoate + Thiamine diphosphate in the cytosol. (S)-2-Aceto-2-hydroxybutanoate pyruvate-lyase (carboxylating) (EC 2.2.1.6), encoded by 742741.3.1362_7.peg or 742741.3.1708_6.peg or 742741.3.1709_6.peg or 742741.3.2376_7.peg or 742741.3.2377_6.peg or 742741.3.836_6.peg.
- (S)-2-Aceto-2-hydroxybutanoate ⇌ (R)-3-Hydroxy-3-methyl-2-oxopentanoate in the cytosol. (S)-2-Aceto-2-hydroxybutanoate isomerase (EC 1.1.1.86, 5.4.99.3), encoded by 742741.3.peg.1361.
- (R)-2,3-Dihydroxy-3-methylpentanoate + NADP+ ⇌ (R)-3-Hydroxy-3-methyl-2-oxopentanoate + H+ + NADPH in the cytosol. (R)-2,3-Dihydroxy-3-methylpentanoate:NADP+ oxidoreductase (EC 1.1.1.86), encoded by 742741.3.peg.1361.
- (S)-2-Aceto-2-hydroxybutanoate + H+ + NADPH ⇌ (R)-2,3-Dihydroxy-3-methylpentanoate + NADP+ in the cytosol. ketol-acid reductoisomerase (2-Acetolactate) (EC 1.1.1.86), encoded by 742741.3.1361.peg.
- (R)-2,3-Dihydroxy-3-methylpentanoate → 3-methyl-2-oxopentanoate + H2O in the cytosol. Dihydroxy-acid dehydratase (2,3-dihydroxy-3-methylpentanoate) (EC 4.2.1.9), encoded by 742741.3.835.peg.
- H+ + Pyruvate + Thiamine diphosphate → CO2 + Hydroxy ethyl Thiamin diphosphate in the cytosol. pyruvatethiamin diphosphate acetaldehydetransferase (EC 2.2.1.6), encoded by (742741.3.peg.2376 and 742741.3.peg.2377) or (742741.3.peg.1362 and ((742741.3.peg.1708 and 742741.3.peg.1709) or 742741.3.peg.836)).
- (S)-2-Acetolactate + Thiamine diphosphate ⇌ Hydroxy ethyl Thiamin diphosphate + Pyruvate in the cytosol. 2-Acetolactate pyruvate-lyase (carboxylating) (EC 2.2.1.6), encoded by 742741.3.1362_7.peg or 742741.3.1708_6.peg or 742741.3.1709_6.peg or 742741.3.2376_7.peg or 742741.3.2377_6.peg or 742741.3.836_6.peg.
- 3-Carboxy-2-hydroxy-4-methylpentanoate + NAD+ ⇌ 3-Carboxy-4-methyl-2-oxopentanoate + H+ + NADH in the cytosol. 3-isopropylmalate dehydrogenase (EC 1.1.1.85), encoded by 742741.3.834.peg.
- 3-Carboxy-4-methyl-2-oxopentanoate + H+ → 4-methyl-2-oxopentanoate + CO2 in the cytosol. 2-Oxo-4-methyl-3-carboxypentanoate decarboxylation (EC 1.1.1.85), no gene assigned.
- 3-Carboxy-2-hydroxy-4-methylpentanoate ⇌ 2-Isopropylmaleate + H2O in the cytosol. 3-isopropylmalate dehydratase (EC 4.2.1.33), encoded by 742741.3.1352_16.peg.
- 2-Isopropylmaleate + H2O ⇌ 3-Carboxy-3-hydroxy-4-methylpentanoate in the cytosol. 2-isopropylmalate hydratase (EC 4.2.1.33), encoded by 742741.3.1352_16.peg.
- (R)-2,3-Dihydroxy-3-methylbutanoate + NADP+ ⇌ (S)-2-Acetolactate + H+ + NADPH in the cytosol. ketol-acid reductoisomerase (2,3-dihydroxy-3-methylbutanoate) (EC 1.1.1.86), encoded by 742741.3.1361.peg.
- (S)-2-Acetolactate ⇌ 2-Oxo-3-hydroxyisovalerate in the cytosol. (S)-2-Acetolactate isomerase (EC 5.4.99.3, 1.1.1.86), encoded by 742741.3.1361.peg.
- (R)-2,3-Dihydroxy-3-methylbutanoate + NADP+ ⇌ 2-Oxo-3-hydroxyisovalerate + H+ + NADPH in the cytosol. ketol-acid reductoisomerase (2,3-dihydroxy-3-methylbutanoate) (EC 1.1.1.86), encoded by 742741.3.1361.peg.
- 2-methylacetoacetyl-CoA(4-) + CoA → Acetyl-CoA + Propanoyl-CoA in the cytosol. 2-Methylacetyl-CoA thiolase (EC 2.3.1.16), encoded by 742741.3.peg.3302 or 742741.3.peg.971.

Genes: 742741.3.peg.1361, 742741.3.378.peg, 742741.3.3892.peg, 742741.3.1362_7.peg, 742741.3.1708_6.peg, 742741.3.1709_6.peg, 742741.3.2376_7.peg, 742741.3.2377_6.peg, 742741.3.836_6.peg, 742741.3.peg.2376, 742741.3.peg.2377, 742741.3.peg.1362, 742741.3.peg.1708, 742741.3.peg.1709, 742741.3.peg.836, 742741.3.peg.3299, 742741.3.peg.3312, 742741.3.peg.3907, 742741.3.peg.4437, 742741.3.peg.855, 742741.3.1361.peg, 742741.3.835.peg, 742741.3.peg.3300, 742741.3.peg.972, 742741.3.3640_18.peg, 742741.3.834.peg, 742741.3.1352_16.peg, 742741.3.peg.3302, 742741.3.peg.971